Organism: Rattus norvegicus
Category: Metabolic

Description
A triglyceride (TG, triacylglycerol, TAG, or triacylglyceride) is an ester derived from glycerol and three fatty acids. Triglycerides are the main constituents of body fat in humans and other animals, as well as vegetable fat. They are also present in the blood to enable the bidirectional transference of adipose fat and blood glucose from the liver, and are a major component of human skin oils (Wikipedia). De novo biosynthesis of triglycerides is also known as the phosphatidic acid pathway, and it is mainly associated with the liver and adipose tissue. All membrane-localized enzymes are coloured dark green in the image. First, dihydroxyacetone phosphate (or glycerone phosphate) from glycolysis is used by the cytosolic enzyme glycerol-3-phosphate dehydrogenase [NAD(+)] to synthesize sn-glycerol 3-phosphate. Second, the mitochondrial outer membrane enzyme glycerol-3-phosphate acyltransferase esterifies an acyl-group to the sn-1 position of sn-glycerol 3-phosphate to form 1-acyl-sn-glycerol 3-phosphate (lysophosphatidic acid or LPA). The next three steps are localized to the endoplasmic reticulum membrane. The enzyme 1-acyl-sn-glycerol-3-phosphate acyltransferase converts LPA into phosphatidic acid (1,2-diacyl-sn-glycerol 3-phosphate) by esterifying an acyl-group to the sn-2 position of the glycerol backbone. Next, magnesium-dependent phosphatidate phosphatase catalyzes the conversion of phosphatidic acid into diacylglycerol. Last, the enzyme diacylglycerol O-acyltransferase synthesizes triacylglycerol from diacylglycerol and a fatty acyl-CoA.

Proteins
Glycerol-3-phosphate dehydrogenase [NAD(+)] (Gpd1l, D3ZAP9); Glycerol-3-phosphate acyltransferase 2, mitochondrial (Gpat2, D3ZI76); 1-acylglycerol-3-phosphate O-acyltransferase 1; Lipin 2; Diacylglycerol O-acyltransferase 1 (Dgat1, Q9ERM3)

Metabolites
Clupanodonoyl-CoA; Coenzyme A; DG(14:0/18:4(6Z,9Z,12Z,15Z)/0:0); Dihydroxyacetone phosphate; Glycerol 3-phosphate; Hydrogen Ion; LPA(14:0/0:0); NAD; NADH; PA(14:0/18:4(6Z,9Z,12Z,15Z)); Phosphate; Stearidonoyl-CoA; TG(14:0/18:4(6Z,9Z,12Z,15Z)/22:5(7Z,10Z,13Z,16Z,19Z)); Tetradecanoyl-CoA; Water

Reactions
1. NADH + Dihydroxyacetone phosphate + Hydrogen Ion => NAD + Glycerol 3-phosphate; enzyme: Glycerol-3-phosphate dehydrogenase [NAD(+)], cytoplasmic (Gpd1l)
2. Tetradecanoyl-CoA + Glycerol 3-phosphate => Coenzyme A + LPA(14:0/0:0); enzyme: Glycerol-3-phosphate acyltransferase 2, mitochondrial (Gpat2)
3. Transport: LPA(14:0/0:0) [Mitochondrial Outer Membrane] => LPA(14:0/0:0) [Endoplasmic Reticulum Membrane]
4. LPA(14:0/0:0) + Stearidonoyl-CoA => Coenzyme A + PA(14:0/18:4(6Z,9Z,12Z,15Z)); enzyme: 1-acylglycerol-3-phosphate O-acyltransferase 1
5. PA(14:0/18:4(6Z,9Z,12Z,15Z)) + Water => Phosphate + DG(14:0/18:4(6Z,9Z,12Z,15Z)/0:0); enzyme: Lipin 2
6. Clupanodonoyl-CoA + DG(14:0/18:4(6Z,9Z,12Z,15Z)/0:0) => Coenzyme A + TG(14:0/18:4(6Z,9Z,12Z,15Z)/22:5(7Z,10Z,13Z,16Z,19Z)); enzyme: Diacylglycerol O-acyltransferase (Dgat1)

Linked pathways
Glycolysis via Dihydroxyacetone phosphate

Pathway: De Novo Triacylglycerol Biosynthesis TG(14:0/18:4(6Z,9Z,12Z,15Z)/22:5(7Z,10Z,13Z,16Z,19Z)) (SMP0088193, PW089212)